# Aminobenzoate degradation - Escherichia coli O55:H7 RM12579 (EPEC)
KEGG pathway elr00627
Organism: Escherichia coli O55:H7 RM12579 (EPEC) (Prokaryotes > Bacteria > Enterobacteria > Escherichia)
Genes are placed on KEGG's reference pathway by orthology. The organism may not use every step.
Only part of this genome's gene assignments is listed here.
Class: Metabolism > Xenobiotics biodegradation and metabolism

Reactions:
Benzoyl phosphate => Benzoate. Benzoyl phosphate + H2O <=> Benzoate + Orthophosphate (R01421, EC 3.6.1.7). Catalysed by acylphosphatase: ECO55CA74_05875.
Phenol => 4-Hydroxybenzoate. 4-Hydroxybenzoate <=> Phenol + CO2 (R01238, EC 4.1.1.61). Catalysed by vanillate/4-hydroxybenzoate decarboxylase subunit C: ECO55CA74_16120; flavin prenyltransferase: ECO55CA74_14115, ECO55CA74_16125; vanillate/4-hydroxybenzoate decarboxylase subunit D: ECO55CA74_16115.
3-Hydroxy-5-oxohexanoate => 3-Hydroxy-5-oxohexanoyl-CoA. 3-Hydroxy-5-oxohexanoate + Acetyl-CoA <=> 3-Hydroxy-5-oxohexanoyl-CoA + Acetate (R07832, EC 2.8.3.8). Catalysed by acetate CoA-transferase: ECO55CA74_10265.
